AGORA2 Actinobacillus pleuropneumoniae L20: Cholesterol metabolism
Organism: Actinobacillus pleuropneumoniae L20
4 reactions and 3 genes.

1. Dimethylallyltranstransferase (DMATT), EC 2.5.1.1
   Dimethylallyl diphosphate + Isopentenyl diphosphate -> Geranyl diphosphate + Diphosphate  (cytosol)
   Genes: (g.1403.peg.1439) and (g.1403.peg.1439) and (g.1403.peg.1439 or g.1403.peg.1544)

2. Geranyltranstransferase (GRTT), EC 2.5.1.10
   Geranyl diphosphate + Isopentenyl diphosphate -> Farnesyl diphosphate + Diphosphate  (cytosol)
   Genes: ((g.1403.peg.1439) and (g.1403.peg.1439) and (g.1403.peg.1439 or g.1403.peg.1544)) or ((g.1403.peg.1439))

3. Farnesyltranstransferase (FRTT), EC 2.5.1.29
   Farnesyl diphosphate + Isopentenyl diphosphate -> 2-trans,6-trans,10-trans-geranylgeranyl diphosphate(3-) + Diphosphate  (cytosol)
   Genes: g.1403.peg.1439 or g.1403.peg.1544

4. Farnesyltranstransferase (Trans, Trans, Cis-Geranylgeranyl Diphosphate-Generating) (FT), EC 2.5.1.-
   Farnesyl diphosphate + Isopentenyl diphosphate -> Diphosphate + trans,trans,cis-Geranylgeranyl diphosphate  (cytosol)
   Genes: g.1403.peg.1989

Genes: g.1403.peg.1439, g.1403.peg.1544, g.1403.peg.1989